One subsystem of 1798542.0 (lanl/friendlyNets), a genome-scale metabolic model of Candidatus Kerfeldbacteria bacterium RIFCSPHIGHO2_12_FULL_48_17: 3 reactions.
The model file names no subsystems; reactions are grouped by the subsystem or pathway that their identifiers have in BiGG, VMH, KEGG or MetaCyc, so a group may be only a fragment of its pathway.

1. rxn42332_c0
   (2R)-2-azaniumyl-4-{[(2R)-2-azaniumyl-2-carboxylatoethyl]sulfanyl}butanoate => Homocysteine + Dehydroalanine  (cytosol)

2. rxn41492_c0
   Dehydroalanine => 2-iminiopropanoate  (cytosol)

3. rxn44493_c0
   H2O + 2-iminiopropanoate => NH3 + Pyruvate  (cytosol)

Subsystem: L-methionine biosynthesis I